One subsystem of Path2Models BMID000000141314, a genome-scale metabolic model of Vibrio cholerae serotype O1 (strain M66-2): 22 reactions and 23 genes.
The model assigns no subsystems; reactions are grouped by the KEGG pathway of their KEGG reaction, so a group may be only a fragment of its pathway. Arrows are two-way because the pipeline did not curate directions.

1. Acetyl-CoA:acetyl-CoA C-acetyltransferase, EC 2.3.1.16, 2.3.1.9
   CoA + acetoacetyl-CoA(4-) <=> 2 acetyl-CoA(4-)  (intracellular)
   Genes: VCM66_A0648
   KEGG R00238

2. 1-Deoxy-D-xylulose-5-phosphate pyruvate-lyase (carboxylating), EC 2.2.1.7
   H(+) + pyruvate + D-glyceraldehyde 3-phosphate <=> CO(2) + 1-deoxy-D-xylulose 5-phosphate(2-)  (intracellular)
   Genes: VCM66_0846 or MetaCyc_GJAW_904_MONOMER
   KEGG R05636

3. ATP:(R)-5-diphosphomevalonate carboxy-lyase (adding ATP; isopentenyl-diphosphate-forming), EC 4.1.1.33
   H(+) + CO(2) + ADP + Isopentenyl diphosphate + phosphate <=> ATP + (R)-Mevalonate-5-diphosphate  (intracellular)
   KEGG R01121

4. ATP:(R)-5-phosphomevalonate phosphotransferase, EC 2.7.4.2
   (R)-Mevalonate-5-diphosphate + ADP <=> H(+) + ATP + (R)-5-phosphonatomevalonate(3-)  (intracellular)
   KEGG R03245

5. ATP:(R)-mevalonate 5-phosphotransferase, EC 2.7.1.36
   H(+) + (R)-5-phosphonatomevalonate(3-) + ADP <=> ATP + (R)-mevalonate  (intracellular)
   KEGG R02245

6. (R)-Mevalonate:NADP+ oxidoreductase (CoA acylating), EC 1.1.1.34
   2 H(+) + (3S)-3-hydroxy-3-methylglutaryl-CoA(5-) + 2 NADPH <=> CoA + (R)-mevalonate + 2 NADP(+)  (intracellular)
   Genes: VCM66_A0681 or MetaCyc_GJAW_3448_MONOMER
   KEGG R02082

7. (R)-Mevalonate:NAD+ oxidoreductase (CoA-acetylating), EC 1.1.1.88
   2 H(+) + 2 NADH(2-) + (3S)-3-hydroxy-3-methylglutaryl-CoA(5-) <=> CoA + (R)-mevalonate + 2 NAD(+)  (intracellular)
   Genes: VCM66_A0681
   KEGG R02081

8. R08210, EC 1.17.1.2
   Dimethylallyl diphosphate + H2O + NAD(+) <=> H(+) + NADH(2-) + 1-hydroxy-2-methyl-2-(E)-butenyl 4-diphosphate  (intracellular)
   Genes: VCM66_0643
   KEGG R08210

9. (E)-4-hydroxy-3-methylbut-2-en-1-yl-diphosphate:oxidized ferredoxin oxidoreductase (hydrating), EC 1.17.7.1
   H(+) + 2-C-methyl-D-erythritol 2,4-cyclic diphosphate(2-) + 2 reduced ferredoxin <=> 2 oxidized ferredoxin + H2O + 1-hydroxy-2-methyl-2-(E)-butenyl 4-diphosphate  (intracellular)
   Genes: VCM66_0717 or MetaCyc_GJAW_775_MONOMER
   KEGG R08689

10. dimethyallyl diphosphate:NADP+ oxidoreductase, EC 1.17.1.2
   Dimethylallyl diphosphate + H2O + NADP(+) <=> H(+) + NADPH + 1-hydroxy-2-methyl-2-(E)-butenyl 4-diphosphate  (intracellular)
   Genes: VCM66_0643 or MetaCyc_GJAW_697_MONOMER
   KEGG R07219

11. isopentenyl-diphosphate:NAD(P)+ oxidoreductase, EC 1.17.1.2
   H2O + NADP(+) + Isopentenyl diphosphate <=> H(+) + NADPH + 1-hydroxy-2-methyl-2-(E)-butenyl 4-diphosphate  (intracellular)
   Genes: VCM66_0643 or MetaCyc_GJAW_697_MONOMER
   KEGG R05884

12. isopentenyl-diphosphate:NAD+ oxidoreductase, EC 1.17.1.2
   H2O + NAD(+) + Isopentenyl diphosphate <=> H(+) + NADH(2-) + 1-hydroxy-2-methyl-2-(E)-butenyl 4-diphosphate  (intracellular)
   Genes: VCM66_0643
   KEGG R08209

13. 1-Deoxy-D-xylulose-5-phosphate isomeroreductase, EC 1.1.1.267
   H(+) + NADPH + 1-deoxy-D-xylulose 5-phosphate(2-) <=> 2-C-methyl-D-erythritol 4-phosphate(2-) + NADP(+)  (intracellular)
   Genes: VCM66_2177 or MetaCyc_GJAW_2258_MONOMER
   KEGG R05688

14. CTP: 2-C-Methyl-D-erythritol 4-phosphate cytidylyltransferase, EC 2.7.7.60
   H(+) + diphosphate(3-) + 4-CDP-2-C-methyl-D-erythritol(2-) <=> H(+) + 2-C-methyl-D-erythritol 4-phosphate(2-) + CTP(3-)  (intracellular)
   Genes: VCM66_0486 or MetaCyc_GJAW_531_MONOMER
   KEGG R05633

15. 2-trans,6-trans-farnesol:NADP+ 1-oxidoreductase, EC 1.1.1.216
   H(+) + (2E,6E)-farnesal + NADPH <=> (2E,6E)-farnesol + NADP(+)  (intracellular)
   KEGG R03264

16. ATP:4-(Cytidine 5'-diphospho)-2-C-methyl-D-erythritol 2-phosphotransferase, EC 2.7.1.148
   H(+) + 4-CDP-2-C-methyl-D-erythritol 2-phosphate + ADP <=> 4-CDP-2-C-methyl-D-erythritol(2-) + ATP  (intracellular)
   Genes: VCM66_2105 or MetaCyc_GJAW_2170_MONOMER
   KEGG R05634

17. 2-Phospho-4-(cytidine 5'-diphospho)-2-C-methyl-D-erythritol CMP-lyase (cyclizing), EC 4.6.1.12
   4-CDP-2-C-methyl-D-erythritol 2-phosphate <=> 2-C-methyl-D-erythritol 2,4-cyclic diphosphate(2-) + CMP  (intracellular)
   Genes: VCM66_0487 or MetaCyc_GJAW_532_MONOMER
   KEGG R05637

18. Isopentenyl-diphosphate delta3-delta2-isomerase, EC 5.3.3.2
   Dimethylallyl diphosphate <=> Isopentenyl diphosphate  (intracellular)
   KEGG R01123

19. GPPSYN-RXN, EC 2.5.1.1, 2.5.1.10, 2.5.1.29
   Dimethylallyl diphosphate + Isopentenyl diphosphate <=> Geranyl diphosphate + diphosphate(3-)  (intracellular)
   Genes: VCM66_0847
   KEGG R01658

20. Geranyl-diphosphate:isopentenyl-diphosphate geranyltrans-transferase, EC 2.5.1.1, 2.5.1.10, 2.5.1.29
   Geranyl diphosphate + Isopentenyl diphosphate <=> diphosphate(3-) + Farnesyl diphosphate  (intracellular)
   Genes: VCM66_0847 or MetaCyc_GJAW_905_MONOMER
   KEGG R02003

21. (2E,6E)-farnesyl-diphosphate:isopentenyl-diphosphate cistransferase (adding 8 isopentenyl units), EC 2.5.1.31
   Farnesyl diphosphate + 8 Isopentenyl diphosphate <=> 8 diphosphate(3-) + Undecaprenyl diphosphate  (intracellular)
   Genes: VCM66_2179 or MetaCyc_GJAW_2260_MONOMER
   KEGG R06447

22. (2E,6E)-farnesyl-diphosphate:isopentenyl-diphosphate farnesyltranstransferase (adding 5 isopentenyl units), EC 2.5.1.90
   Farnesyl diphosphate + 5 Isopentenyl diphosphate <=> 5 diphosphate(3-) + all-trans-Octaprenyl diphosphate  (intracellular)
   Genes: VCM66_0419 or MetaCyc_GJAW_455_MONOMER
   KEGG R09248

Subsystem: Terpenoid backbone biosynthesis